One subsystem of Model Exported from COBRA Toolbox (emilpaulitz/PCM), a genome-scale metabolic model of Arabidopsis thaliana: 7 reactions and 7 genes.

- Nicotinamide adenine dinucleotide phosphate - reduced + H+, proton + Methylglyoxal + 0.181939 prot_F4I907 → Nicotinamide adenine dinucleotide phosphate + Hydroxyacetone in the chloroplast. aldose reductase (methylglyoxal) (EC 1.1.1.-), encoded by GLYR2 [At1g17650]. Imported from aragem model, gpr from Uniprot
- Nicotinamide adenine dinucleotide phosphate - reduced + H+, proton + Methylglyoxal + 0.167609 prot_Q9SA18 → Nicotinamide adenine dinucleotide phosphate + Hydroxyacetone in the chloroplast. aldose reductase (methylglyoxal) (EC 1.1.1.-), encoded by AK-HSDH I [At1g31230]. Imported from aragem model, gpr from Uniprot
- Nicotinamide adenine dinucleotide phosphate - reduced + H+, proton + Methylglyoxal + 0.574537 prot_Q9CA83 → Nicotinamide adenine dinucleotide phosphate + Hydroxyacetone in the chloroplast. aldose reductase (methylglyoxal) (EC 1.1.1.-), encoded by NADP-ME4 [At1g79750]. Imported from aragem model, gpr from Uniprot
- Nicotinamide adenine dinucleotide phosphate - reduced + H+, proton + Methylglyoxal + 17.305 prot_Q05758 → Nicotinamide adenine dinucleotide phosphate + Hydroxyacetone in the chloroplast. aldose reductase (methylglyoxal) (EC 1.1.1.-), encoded by AT3G58610 [At3g58610]. Imported from aragem model, gpr from Uniprot
- Nicotinamide adenine dinucleotide phosphate - reduced + H+, proton + Methylglyoxal + 4.014 prot_Q93ZA0 → Nicotinamide adenine dinucleotide phosphate + Hydroxyacetone in the chloroplast. aldose reductase (methylglyoxal) (EC 1.1.1.-), encoded by NYC1 [At4g13250]. Imported from aragem model, gpr from Uniprot
- Nicotinamide adenine dinucleotide phosphate - reduced + H+, proton + Methylglyoxal + 0.231567 prot_O81852 → Nicotinamide adenine dinucleotide phosphate + Hydroxyacetone in the chloroplast. aldose reductase (methylglyoxal) (EC 1.1.1.-), encoded by AK-HSDH II [At4g19710]. Imported from aragem model, gpr from Uniprot
- Nicotinamide adenine dinucleotide phosphate - reduced + H+, proton + Methylglyoxal + 26.1912 prot_Q8LEU3 → Nicotinamide adenine dinucleotide phosphate + Hydroxyacetone in the chloroplast. aldose reductase (methylglyoxal) (EC 1.1.1.-), encoded by NOL [At5g04900]. Imported from aragem model, gpr from Uniprot

Subsystem: MetaCyc:detoxification of reactive carbonyls in chloroplasts